Transport, extracellular in an organism or community that the file does not name
Subsystem of M1_S149.asm1 (Gibbons-Lab/2023_cdiff_venturelli), a genome-scale metabolic model of an organism or community that the file does not name. It holds 34 reactions and 62 genes.
The model file names no subsystems; reactions are grouped by the subsystem or pathway that their identifiers have in BiGG, VMH, KEGG or MetaCyc, so a group may be only a fragment of its pathway.

1. 2 Methylbutanal transport  extracellular (2MBALDt)
   2 methylbutyraldehyde [cytosol] <-> 2 methylbutyraldehyde [extracellular space]
   MetaNetX MNXR94809

2. Acetaldehyde reversible transport (ACALDt)
   Acetaldehyde [extracellular space] <-> Acetaldehyde [cytosol]
   Genes: none (spontaneous)
   MetaNetX MNXR95212

3. Transport of N-Acetyl-L-Glutamate, Diffusion (ACGLUtd)
   N-Acetyl-L-glutamate [cytosol] <-> N-Acetyl-L-glutamate [extracellular space]

4. N-acetylneuraminate proton symport (ACNAMt2)
   N-Acetylneuraminate [extracellular space] + H+ [extracellular space] -> N-Acetylneuraminate [cytosol] + H+ [cytosol]
   Genes: M1_S149_k141_28_169
   Rhea 28987, 28988; MetaNetX MNXR95291

5. Alanine-Sodium symporter (ALAt4)
   L-Alanine [extracellular space] + Sodium [extracellular space] -> L-Alanine [cytosol] + Sodium [cytosol]
   Genes: M1_S149_k141_135_24 or M1_S149_k141_175_101 or M1_S149_k141_175_264
   Rhea 29283, 29284; MetaNetX MNXR95692

6. L arabinoase extracellular transport (ARAB_Lt)
   L-Arabinose [extracellular space] <-> L-Arabinose [cytosol]
   MetaNetX MNXR95913

7. L arganine reversible transport via proton symport (ARGt2r)
   L-Arginine [extracellular space] + H+ [extracellular space] -> L-Arginine [cytosol] + H+ [cytosol]
   Genes: M1_S149_k141_171_15
   MetaNetX MNXR95953

8. Biotin uptake (BTNt2i)
   Biotin [extracellular space] + H+ [extracellular space] -> Biotin [cytosol] + H+ [cytosol]
   MetaNetX MNXR96334

9. Benzoate transport (diffusion) (BZt)
   Benzoate [extracellular space] <-> Benzoate [cytosol]
   Genes: none (spontaneous)
   Rhea 32811, 32812; MetaNetX MNXR96370

10. CO2 transporter via diffusion (CO2t)
   CO2 [extracellular space] <-> CO2 [cytosol]
   Genes: none (spontaneous)
   MetaNetX MNXR96810

11. Deoxycytidine transport in via proton symport (DCYTt2)
   Deoxycytidine [extracellular space] + H+ [extracellular space] -> Deoxycytidine [cytosol] + H+ [cytosol]
   Rhea 29975, 29976; MetaNetX MNXR97209

12. Ethanolamine transport via diffusion  extracellular (ETHAt)
   Ethanolamine [extracellular space] <-> Ethanolamine [cytosol]
   Genes: M1_S149_k141_124_132 or M1_S149_k141_52_157
   Rhea 32747, 32748; MetaNetX MNXR97974

13. Iron  II  transport (FE2t)
   Fe2+ [extracellular space] -> Fe2+ [cytosol]
   Genes: M1_S149_k141_171_206 or M1_S149_k141_172_100 or M1_S149_k141_172_99 or M1_S149_k141_175_423 or M1_S149_k141_52_265 or M1_S149_k141_75_14 or M1_S149_k141_75_17 or M1_S149_k141_75_18 or M1_S149_k141_81_107 or M1_S149_k141_92_163 or M1_S149_k141_92_164 or M1_S149_k141_92_165 or M1_S149_k141_94_25
   Rhea 28486, 28487; MetaNetX MNXR99505

14. Transport of N-Formimidoyl-L-Glutamate (FORGLUt)
   N-Formimidoyl-L-glutamate [cytosol] <-> N-Formimidoyl-L-glutamate [extracellular space]

15. Formate transport via diffusion (FORt)
   Formate [cytosol] -> Formate [extracellular space]
   Genes: M1_S149_k141_75_106
   Rhea 29679, 29680; MetaNetX MNXR99620

16. Fructose transport via PEP:Pyr PTS (f6p generating) (FRUpts2)
   D-Fructose [extracellular space] + Phosphoenolpyruvate [cytosol] -> D-Fructose 6-phosphate [cytosol] + Pyruvate [cytosol]
   Genes: M1_S149_k141_23_39 or (M1_S149_k141_59_40 and M1_S149_k141_59_41) or (M1_S149_k141_175_271 and M1_S149_k141_83_30 and M1_S149_k141_83_31) or (M1_S149_k141_83_110 and M1_S149_k141_83_111 and M1_S149_k141_83_112) or (M1_S149_k141_165_56 and M1_S149_k141_165_57 and M1_S149_k141_165_58 and M1_S149_k141_165_59) or (M1_S149_k141_25_11 and M1_S149_k141_25_12 and M1_S149_k141_25_13 and M1_S149_k141_25_9) or (M1_S149_k141_75_20 and M1_S149_k141_75_21 and M1_S149_k141_75_22 and M1_S149_k141_75_23) or (M1_S149_k141_83_26 and M1_S149_k141_83_27 and M1_S149_k141_83_28 and M1_S149_k141_83_29)
   MetaNetX MNXR99662

17. Guanine transport (GUAt)
   Guanine [extracellular space] <-> Guanine [cytosol]
   Genes: M1_S149_k141_83_41
   MetaNetX MNXR100465

18. H2O transport via diffusion (H2Ot)
   H2O [extracellular space] <-> H2O [cytosol]
   Genes: none (spontaneous)
   Rhea 29667, 29668; MetaNetX MNXR98641

19. Potassium reversible transport  via proton symport (Kt2r)
   H+ [extracellular space] + Potassium [extracellular space] -> H+ [cytosol] + Potassium [cytosol]
   Genes: M1_S149_k141_124_181
   Rhea 28490, 28491; MetaNetX MNXR100951

20. Maltose transport in via proton symport (MALTt2)
   H+ [extracellular space] + Maltose [extracellular space] -> H+ [cytosol] + Maltose [cytosol]
   Genes: M1_S149_k141_28_169
   MetaNetX MNXR101365

21. D mannose transport in via proton symport (MANt2)
   H+ [extracellular space] + D-Mannose [extracellular space] -> H+ [cytosol] + D-Mannose [cytosol]
   Genes: M1_S149_k141_28_169
   MetaNetX MNXR101403

22. Nicotinic acid transport (NACt)
   Nicotinate [extracellular space] <-> Nicotinate [cytosol]
   Genes: M1_S149_k141_175_282
   MetaNetX MNXR101808

23. Sodium proton antiporter  HNA is 11 (NAt3_1)
   H+ [extracellular space] + Sodium [cytosol] -> H+ [cytosol] + Sodium [extracellular space]
   Genes: M1_S149_k141_135_68 or M1_S149_k141_138_52 or M1_S149_k141_165_13 or M1_S149_k141_175_447 or M1_S149_k141_28_52
   Rhea 29419, 29420; MetaNetX MNXR101803

24. NO transport (diffusion) (NOt)
   Nitric oxide [extracellular space] <-> Nitric oxide [cytosol]
   MetaNetX MNXR101998

25. Octadecenoate  n C181  transport in via uniport (OCDCEAt)
   Octadecenoate (n-C18:1) [extracellular space] <-> Octadecenoate (n-C18:1) [cytosol]
   Rhea 33655, 33656; MetaNetX MNXR99110

26. Phenylacetaldehyde transport  extracellular (PACALDt)
   Phenylacetaldehyde [cytosol] <-> Phenylacetaldehyde [extracellular space]
   MetaNetX MNXR102312

27. Heme transport (PHEMEt)
   Protoheme [extracellular space] <-> Protoheme [cytosol]
   MetaNetX MNXR102625

28. Putrescine/ornithine antiporter (PTRCORNt7)
   Ornithine [cytosol] + Putrescine [extracellular space] <-> Ornithine [extracellular space] + Putrescine [cytosol]
   Genes: M1_S149_k141_175_54
   Rhea 28827, 28828; MetaNetX MNXR103336

29. Spermidine transport in via proton antiport (SPMDt3i)
   H+ [extracellular space] + Spermidine [cytosol] -> H+ [cytosol] + Spermidine [extracellular space]
   Genes: M1_S149_k141_52_222
   Rhea 28735, 28736; MetaNetX MNXR104497

30. Succinate transport via proton symport (SUCCt2r)
   H+ [extracellular space] + Succinate [extracellular space] -> H+ [cytosol] + Succinate [cytosol]
   Genes: M1_S149_k141_175_371
   MetaNetX MNXR104622

31. Sucrose transport in via proton symport (SUCRt2)
   H+ [extracellular space] + Sucrose [extracellular space] -> H+ [cytosol] + Sucrose [cytosol]
   Genes: M1_S149_k141_28_169
   MetaNetX MNXR104640

32. Thymine reversible transport via facilated diffusion (THYMt)
   Thymine [extracellular space] <-> Thymine [cytosol]
   Genes: M1_S149_k141_83_41
   MetaNetX MNXR104853

33. Uracil transport via facilated diffusion (URAt)
   Uracil [extracellular space] <-> Uracil [cytosol]
   Genes: M1_S149_k141_83_41
   Rhea 27318, 27319; MetaNetX MNXR105147

34. D xylose reversible transport (XYLt)
   D-Xylose [extracellular space] <-> D-Xylose [cytosol]
   Genes: M1_S149_k141_63_4 or (M1_S149_k141_171_42 and M1_S149_k141_171_43 and M1_S149_k141_171_44 and M1_S149_k141_171_45)
   MetaNetX MNXR105270

Genes: M1_S149_k141_28_169, M1_S149_k141_135_24, M1_S149_k141_175_101, M1_S149_k141_175_264, M1_S149_k141_171_15, M1_S149_k141_124_132, M1_S149_k141_52_157, M1_S149_k141_171_206, M1_S149_k141_172_100, M1_S149_k141_172_99, M1_S149_k141_175_423, M1_S149_k141_52_265, M1_S149_k141_75_14, M1_S149_k141_75_17, M1_S149_k141_75_18, M1_S149_k141_81_107, M1_S149_k141_92_163, M1_S149_k141_92_164, M1_S149_k141_92_165, M1_S149_k141_94_25, M1_S149_k141_75_106, M1_S149_k141_23_39, M1_S149_k141_59_40, M1_S149_k141_59_41, M1_S149_k141_175_271, M1_S149_k141_83_30, M1_S149_k141_83_31, M1_S149_k141_83_110, M1_S149_k141_83_111, M1_S149_k141_83_112, M1_S149_k141_165_56, M1_S149_k141_165_57, M1_S149_k141_165_58, M1_S149_k141_165_59, M1_S149_k141_25_11, M1_S149_k141_25_12, M1_S149_k141_25_13, M1_S149_k141_25_9, M1_S149_k141_75_20, M1_S149_k141_75_21, M1_S149_k141_75_22, M1_S149_k141_75_23, M1_S149_k141_83_26, M1_S149_k141_83_27, M1_S149_k141_83_28, M1_S149_k141_83_29, M1_S149_k141_83_41, M1_S149_k141_124_181, M1_S149_k141_175_282, M1_S149_k141_135_68, M1_S149_k141_138_52, M1_S149_k141_165_13, M1_S149_k141_175_447, M1_S149_k141_28_52, M1_S149_k141_175_54, M1_S149_k141_52_222, M1_S149_k141_175_371, M1_S149_k141_63_4, M1_S149_k141_171_42, M1_S149_k141_171_43, M1_S149_k141_171_44, M1_S149_k141_171_45